anaerobic energy metabolism (invertebrates, mitochondrial) in an organism or community that the file does not name
Subsystem of output_orthofinder_from_IAI1 (PaulineGHG/aucomana), a genome-scale metabolic model of an organism or community that the file does not name. It holds 5 reactions and 8 genes.

- (S)-malate + NAD+ => pyruvate + CO2 + NADH in the cytosol. malate dehydrogenase, (decarboxylating, NAD-requiring) (malic enzyme), encoded by c1912.
- pyruvate + CoA + NAD+ => acetyl-CoA + CO2 + NADH in the cytosol. pyruvate dehydrogenase, d, encoded by c0142.
- (S)-malate <=> H2O + fumarate in the cytosol. fumarate hydratase (fumarase C),aerobic Class II, encoded by (c2004) or (c5127) or (c2003).
- (R)-methylmalonyl-CoA <=> succinyl-CoA in the cytosol. methylmalonyl-CoA mutase, encoded by c3498.
- succinate + CoA + ATP <=> succinyl-CoA + ADP + phosphate in the cytosol. succinyl-CoA synthetase, encoded by (c0806) or (c0805).

Genes: c1912, c2004, c5127, c2003, c3498, c0142, c0806, c0805